One subsystem of AGORA 1.03 Lactobacillus pentosus KCA1, a genome-scale metabolic model of Lactobacillus pentosus KCA1: 10 reactions and 8 genes.

reaction | equation | compartment | EC | gene rule | PMID
Acetyl Coenzyme A C-Acetyltransferase | 2 Acetyl-CoA <=> Acetoacetyl-CoA + CoA | cytosol | 2.3.1.9 | unknown gene | -
anthranilate synthase | chorismate + L-glutamine => anthranilate + L-glutamate(1-) + H+ + pyruvate | cytosol | 4.1.3.27 | 1136177.4.peg.1023 or 1136177.4.peg.1024 | -
anthranilate phosphoribosyltransferase | anthranilate + 5-Phospho-alpha-D-ribose 1-diphosphate => Diphosphate + N-(5-Phospho-D-ribosyl)anthranilate | cytosol | 2.4.2.18 | 1136177.4.peg.1025 | -
phosphoribosylanthranilate isomerase | N-(5-Phospho-D-ribosyl)anthranilate <=> 1-(2-Carboxyphenylamino)-1-deoxy-D-ribulose 5-phosphate | cytosol | 5.3.1.24 | 1136177.4.peg.1027 | -
indole-3-glycerol-phosphate synthase | 1-(2-Carboxyphenylamino)-1-deoxy-D-ribulose 5-phosphate + H+ => C-(3-Indolyl)-glycerol 3-phosphate + CO2 + H2O | cytosol | 4.1.1.48 | 1136177.4.peg.1026 | -
tryptophan synthase (indoleglycerol phosphate) | C-(3-Indolyl)-glycerol 3-phosphate + L-serine => Glyceraldehyde 3-phosphate + H2O + L-tryptophan | cytosol | 4.2.1.20 | 1136177.4.peg.1028 or 1136177.4.peg.1029 | -
tryptophan transaminase | 2-Oxoglutarate + L-tryptophan <=> L-glutamate(1-) + Indolepyruvate | cytosol | 2.6.1.27 | 1136177.4.peg.2018 | -
tryptophan synthase (indoleglycerol phosphate) | C-(3-Indolyl)-glycerol 3-phosphate => Glyceraldehyde 3-phosphate + Indole | cytosol | 4.1.2.8, 4.2.1.20 | 1136177.4.peg.1028 or 1136177.4.peg.1029 | -
tryptophan synthase (indole) | Indole + L-serine => H2O + L-tryptophan | cytosol | 4.2.1.122, 4.2.1.20 | 1136177.4.peg.1028 or 1136177.4.peg.1029 | -
anthranilate synthase 2 | chorismate + Ammonium => anthranilate + H2O + H+ + pyruvate | cytosol | 4.1.3.27 | 1136177.4.peg.1023 or 1136177.4.peg.1024 | -

Genes: 1136177.4.peg.1025, 1136177.4.peg.1023, 1136177.4.peg.1024, 1136177.4.peg.1026, 1136177.4.peg.1027, 1136177.4.peg.1028, 1136177.4.peg.1029, 1136177.4.peg.2018

Subsystem: Tryptophan metabolism